Starch and sucrose metabolism in an organism or community that the file does not name
Subsystem of JB_bin_2_pep (JianfengLiu1/Biohydrogen_GEMs_iMeta), a genome-scale metabolic model of an organism or community that the file does not name. It holds 4 reactions and 5 genes.
The model file names no subsystems; reactions are grouped by the subsystem or pathway that their identifiers have in BiGG, VMH, KEGG or MetaCyc, so a group may be only a fragment of its pathway.

- Cellobiose 6 phosphate C12H21O14P + H2O -> D-Glucose 6-phosphate + D-Glucose + 2 H+ in the cytosol. 6PHBG_2, encoded by JB_bin_2_GM000861.
- Cellobiose + H2O <-> 2 D-Glucose in the cytosol. Beta-glucosidase (EC 3.2.1.21, 3.2.1.74), encoded by JB_bin_2_GM001164 or JB_bin_2_GM001603.
- ATP + Cellobiose + H2O -> ADP + D-Glucose 6-phosphate + D-Glucose + H+ in the cytosol. Beta-glucoside kinase, encoded by JB_bin_2_GM000060.
- H2O + Maltose -> 2 D-Glucose in the cytosol. Alpha glucosidase (EC 3.2.1.20), encoded by JB_bin_2_GM000571.

Genes: JB_bin_2_GM000861, JB_bin_2_GM001164, JB_bin_2_GM001603, JB_bin_2_GM000060, JB_bin_2_GM000571